Path2Models BMID000000142554: Ethylbenzene degradation
Organism: Chroococcidiopsis thermalis PCC 7203
1 reaction and 1 gene.
The model assigns no subsystems; reactions are grouped by the KEGG pathway of their KEGG reaction, so a group may be only a fragment of its pathway. Arrows are two-way because the pipeline did not curate directions.

- H(+) + NADH(2-) + ethylbenzene + dioxygen ⇌ cis-1,2-dihydro-3-ethylcatechol + NAD(+) in the intracellular. R05440 (EC 1.14.12.-), encoded by Chro_1300. KEGG R05440.